Channel-type facilitator in Pantoea dispersa
Subsystem of Pantoea.dispersa_14_model (LanCong07/maize), a genome-scale metabolic model of Pantoea dispersa. It holds 1 reaction.
The model file names no subsystems; reactions are grouped by the subsystem or pathway that their identifiers have in BiGG, VMH, KEGG or MetaCyc, so a group may be only a fragment of its pathway.

Boundary reactions, cytosol, enters the system: Zinc.